One subsystem of Path2Models BMID000000141286, a genome-scale metabolic model of Methanococcus maripaludis (strain S2 / LL): 1 reaction and 1 gene.
The model assigns no subsystems; reactions are grouped by the KEGG pathway of their KEGG reaction, so a group may be only a fragment of its pathway. Arrows are two-way because the pipeline did not curate directions.

reaction | equation | compartment | EC | gene rule | PMID
R05976_c | Dolichyl diphosphate + MNXM9288 <-> Protein asparagine + MNXM9308 | intracellular | 2.4.99.18 | MMP_RS07330 | -

Subsystem: Various types of N-glycan biosynthesis